Pseudomonas aeruginosa UCBPP-PA14 (sidrho/Capstone-modeling), a genome-scale metabolic model of Pseudomonas aeruginosa UCBPP-PA14: subsystems with one or two reactions

- 2 H2O + NAD + Glucurone ⇌ NADH + 3 H+ + D-Glucarate in the cytosol. Aldehyde dehydrogenase  D Glucuronolactone  NADH (EC 1.2.1.3), encoded by exaC [PA14_38840] or aldH [PA14_70140] or pcd [PA14_51050] or pchA [PA14_64740]. *JAB 06/25/14 - correct cofactor usage, removed PA4022 (specific hydrazone dehydrogenase with paper), added PA4899 (possibly slightly less specific than PA4022) - poorly justified KEGG reaction, may be worth removing; JAB 01/16/14 - generic aldehyde dehydrogenases // Burk: Added based on KEGG map
Subsystem: Ascorbate and aldarate metabolism

- NADH + O2 + H+ + Benzoate → NAD + cis-1,2-dihydroxybenzoate in the cytosol. benzoate 1,2-dioxygenase (EC 1.14.12.10), encoded by xylX [PA14_32080] and xylY [PA14_32100] and xylZ [PA14_32110].
Subsystem: Benzoate degradation via CoA ligation

- NAD + 2-Deoxy-D-gluconate ⇌ NADH + H+ + 3-Dehydro-2-deoxy-D-gluconate in the cytosol. 2-deoxy-D-gluconate 3-dehydrogenase (EC 1.1.1.125), encoded by PA14_26650 or PA14_10890 or PA14_11130 or rhlG [PA14_20270].
- ATP + D-Lyxulose ⇌ ADP + D-Xylulose5-phosphate in the cytosol. Xylulokinase (EC 2.7.1.17), encoded by PA14_24960 or mtlY [PA14_34350].
Subsystem: Pentose and glucuronate interconversions

- H2O + NAD + Formaldehyde → NADH + Formate + 2 H+ in the cytosol. ALDD1 (EC 1.2.1.46), encoded by fdhA [PA14_71560].
Subsystem: Methane metabolism

- Pyruvate + Ciliatine ⇌ L-Alanine + Phosphonoacetaldehyde in the cytosol. (2-Aminoethyl)phosphonate:pyruvate aminotransferase (EC 2.6.1.37), encoded by phnW [PA14_47300].
- H2O + Phosphonoacetaldehyde → Phosphate + Acetaldehyde in the cytosol. 2-phosphonoacetaldehyde hydrolase (EC 3.11.1.1), encoded by phnX [PA14_47280].
Subsystem: Phosphonate and phosphinate metabolism

- H2O + ATP + Selenide ⇌ Phosphate + AMP + 2 H+ + Selenophosphate in the cytosol. Selenophosphate synthase (EC 2.7.9.3), encoded by selD [PA14_43280].
Subsystem: Selenoamino acid metabolism

- H2O + CELB → 2 D-Glucose in the cytosol. beta-D-Glucoside glucohydrolase (EC 3.2.1.21, 3.2.1.74), encoded by bglX [PA14_42230]. *PY 06/11/14 Changed rightarrow to rightarrow *JAB 02/08/14 - gene may be performing this function, but definitely no cellobiose transporter matches so that may be what is preventing degradation
Subsystem: Carbohydrate Metabolism

- Isopentenyldiphosphate + all trans Decaprenyl diphosphate → PPi + Bactoprenyl diphosphate + H+ in the cytosol. undecaprenyl-diphosphate synthase (EC 2.5.1.-, 2.5.1.31), encoded by uppS [PA14_17110]. *ASB 03/24/14 - could not find exact reaction match in KEGG but found similar ones
Subsystem: Terpenoid backbone biosynthesis

- H2O + Penam → H+ + Penicilloic acid in the cytosol. Beta lactamase (EC 3.5.2.6), encoded by ampC [PA14_10790].
Subsystem: Penicillin and cephalosporin biosynthesis

- H+ + Benzoylformate → CO2 + Benzaldehyde in the cytosol. benzoylformate decarboxylase (EC 4.1.1.7), encoded by mdlC [PA14_64770].
Subsystem: Aminobenzoate degradation

- Glucose-1-phosphate + TTP ⇌ PPi + dTDPglucose in the cytosol. Glucose-1-phosphate thymidylyltransferase (EC 2.7.7.24, 2.7.7.33), encoded by rmlA [PA14_68200].
Subsystem: Metabolism of terpenoids and polyketides

- 0.0001 Ubiquinol-9 + 59.81 H2O + 59.81 ATP + 0.0001 Heme + 0.56945 Putrescine + 0.0001 5-10-Methylenetetrahydrofolate + 2.5e-05 Glycogen + 0.053367 Peptidoglycan polymer (n subunits) + Protein + DNA + RNA + Lipid + 0.001 Pseudomonas aeruginosa LPS core + KDO2-lipidA → 59.81 ADP + 59.81 Phosphate + 0.69653 PPi + 59.81 H+ + Biomass in the cytosol. P. aeruginosa PA14 biomass, no gene assigned. *JAB 01/06/15 - updated biomass to be PA14 specific
Subsystem: Biomass

- Glycine ⇌ CO2 + 4 H+ + HCN in the cytosol. hydrogen cyanide synthase (EC 1.4.99.5), encoded by hcnA [PA14_36330] and hcnB [PA14_36320] and hcnC [PA14_36310]. *JAB 01/15/15 - virulence related enzyme (PGD), glycine dehydrogenase variant
Subsystem: Cyanoamino acid metabolism